# Cardiolipin Biosynthesis CL(i-14:0/i-15:0/i-19:0/i-20:0) (SMP0062870, PW063826)

Organism: Homo sapiens
Category: Disease

## Summary
Cardiolipin (CL) is an important component of the inner mitochondrial membrane where it constitutes about 20% of the total lipid composition. It is essential for the optimal function of numerous enzymes that are involved in mitochondrial energy metabolism. (Wikipedia) Cardiolipin biosynthesis occurs mainly in the mitochondria, but there also exists an alternative synthesis route for CDP-diacylglycerol that takes place in the endoplasmic reticulum. This second route may supplement this pathway. All membrane-localized enzymes are coloured dark green in the image. First, dihydroxyacetone phosphate (or glycerone phosphate) from glycolysis is used by the cytosolic enzyme glycerol-3-phosphate dehydrogenase [NAD(+)] to synthesize sn-glycerol 3-phosphate. Second, the mitochondrial outer membrane enzyme glycerol-3-phosphate acyltransferase esterifies an acyl-group to the sn-1 position of sn-glycerol 3-phosphate to form 1-acyl-sn-glycerol 3-phosphate (lysophosphatidic acid or LPA). Third, the enzyme 1-acyl-sn-glycerol-3-phosphate acyltransferase converts LPA into phosphatidic acid (PA or 1,2-diacyl-sn-glycerol 3-phosphate) by esterifying an acyl-group to the sn-2 position of the glycerol backbone. PA is then transferred to the inner mitochondrial membrane to continue cardiolipin synthesis. Fourth, magnesium-dependent phosphatidate cytidylyltransferase catalyzes the conversion of PA into CDP-diacylglycerol. Fifth, CDP-diacylglycerol--glycerol-3-phosphate 3-phosphatidyltransferase synthesizes phosphatidylglycerophosphate (PGP). Sixth, phosphatidylglycerophosphatase and protein-tyrosine phosphatase dephosphorylates PGP to form phosphatidylglycerol (PG). Last, cardiolipin synthase catalyzes the synthesis of cardiolipin by transferring a phosphatidyl group from a second CDP-diacylglycerol to PG. It requires a divalent metal cation cofactor. Newly synthesized cardiolipins undergo remodeling, a process carried out by the enzyme tafazzin. A mutated tafazzin gene disrupts this post-synthetic remodeling and causes Barth syndrome (BTHS), an X-linked human disease (PMID: 16973164). BTHS patients seem to lack acyl specificity and consequently, many potential cardiolipin species can exist (PMID: 16226238).

## Reactions and transport
1. NADH + Dihydroxyacetone phosphate + Hydrogen Ion => NAD + Glycerol 3-phosphate; enzyme: Glycerol-3-phosphate dehydrogenase [NAD(+)], cytoplasmic (GPD1)
2. Isotetradecanoyl-CoA + Glycerol 3-phosphate => Coenzyme A + LPA(i-14:0/0:0); enzyme: Glycerol-3-phosphate acyltransferase 1, mitochondrial (GPAM)
3. LPA(i-14:0/0:0) + Isopentadecanoyl-CoA => Coenzyme A + PA(i-14:0/i-15:0); enzyme: 1-acyl-sn-glycerol-3-phosphate acyltransferase epsilon (AGPAT5)
4. Cytidine triphosphate + PA(i-14:0/i-15:0) => CDP-DG(i-14:0/i-15:0) + Pyrophosphate; enzyme: Phosphatidate cytidylyltransferase 2 (CDS2); EC 2.7.7.41
5. CDP-DG(i-14:0/i-15:0) + Glycerol 3-phosphate => PGP(i-14:0/i-15:0) + Cytidine monophosphate; enzyme: CDP-diacylglycerol--glycerol-3-phosphate 3-phosphatidyltransferase, mitochondrial (PGS1); EC 2.7.8.5
6. PGP(i-14:0/i-15:0) + Water => PG(i-14:0/i-15:0) + Phosphate; enzyme: Phosphatidylglycerophosphatase and protein-tyrosine phosphatase 1 (PTPMT1)
7. PG(i-14:0/i-15:0) + CDP-DG(i-19:0/i-20:0) => Cytidine monophosphate + CL(i-14:0/i-15:0/i-19:0/i-20:0); enzyme: Cardiolipin synthase (CRLS1)

## Linked pathways
Glycolysis via Dihydroxyacetone phosphate

## Proteins
Phosphatidate cytidylyltransferase 2 (CDS2, O95674); Cardiolipin synthase (CRLS1, Q9UJA2); CDP-diacylglycerol--glycerol-3-phosphate 3-phosphatidyltransferase, mitochondrial (PGS1, Q32NB8); Glycerol-3-phosphate acyltransferase 1, mitochondrial (GPAM, Q9HCL2); Glycerol-3-phosphate dehydrogenase [NAD(+)], cytoplasmic (GPD1, P21695); Phosphatidylglycerophosphatase and protein-tyrosine phosphatase 1 (PTPMT1, Q8WUK0); 1-acyl-sn-glycerol-3-phosphate acyltransferase epsilon (AGPAT5, Q9NUQ2)

## Metabolites
CDP-DG(i-14:0/i-15:0); CDP-DG(i-19:0/i-20:0); CL(i-14:0/i-15:0/i-19:0/i-20:0); Coenzyme A; Cytidine monophosphate; Cytidine triphosphate; Dihydroxyacetone phosphate; Glycerol 3-phosphate; Hydrogen Ion; Isopentadecanoyl-CoA; Isotetradecanoyl-CoA; LPA(i-14:0/0:0); NAD; NADH; PA(i-14:0/i-15:0); PG(i-14:0/i-15:0); PGP(i-14:0/i-15:0); Phosphate; Pyrophosphate; Water

## References
PMID 16678169, PMID 21173190, PMID 22409430, PMID 18238778, PMID 16460752, PMID 24549054, PMID 7772607, PMID 14702039, PMID 17974005